Mada106 (Talon-Jost/SynCom): linoleate biosynthesis II (animals)
Organism: an organism or community that the file does not name
33 reactions and 4 genes.

- ATP + CoA + Butyrate → PPi + H+ + AMP + Butyryl-CoA in the cytosol. Butanoate:CoA ligase (AMP-forming) (EC 6.2.1.3), encoded by gnl_DSMZ_unitig_0_quiver_consensus_1199479_1197977 or gnl_DSMZ_unitig_0_quiver_consensus_1282971_1281625 or gnl_DSMZ_unitig_0_quiver_consensus_502272_503708 or gnl_DSMZ_unitig_0_quiver_consensus_905766_904294. KEGG R01176; MetaNetX MNXR106852.
- ATP + CoA + Palmitate → PPi + H+ + AMP + Palmitoyl-CoA in the cytosol. Palmitate:CoA ligase (AMP-forming) (EC 6.2.1.3), encoded by gnl_DSMZ_unitig_0_quiver_consensus_1199479_1197977 or gnl_DSMZ_unitig_0_quiver_consensus_1282971_1281625 or gnl_DSMZ_unitig_0_quiver_consensus_502272_503708 or gnl_DSMZ_unitig_0_quiver_consensus_905766_904294. KEGG R01280; MetaNetX MNXR99153.
- ATP + CoA + fa1 → PPi + AMP + fa1coa in the cytosol. FACOAL140(ISO) (EC 6.2.1.3), encoded by gnl_DSMZ_unitig_0_quiver_consensus_1199479_1197977 or gnl_DSMZ_unitig_0_quiver_consensus_1282971_1281625 or gnl_DSMZ_unitig_0_quiver_consensus_502272_503708 or gnl_DSMZ_unitig_0_quiver_consensus_905766_904294.
- ATP + CoA + fa4 → PPi + AMP + fa4coa in the cytosol. FACOAL150(anteiso) (EC 6.2.1.3), encoded by gnl_DSMZ_unitig_0_quiver_consensus_1199479_1197977 or gnl_DSMZ_unitig_0_quiver_consensus_1282971_1281625 or gnl_DSMZ_unitig_0_quiver_consensus_502272_503708 or gnl_DSMZ_unitig_0_quiver_consensus_905766_904294.
- ATP + CoA + fa3 → PPi + AMP + fa3coa in the cytosol. FACOAL150(ISO) (EC 6.2.1.3), encoded by gnl_DSMZ_unitig_0_quiver_consensus_1199479_1197977 or gnl_DSMZ_unitig_0_quiver_consensus_1282971_1281625 or gnl_DSMZ_unitig_0_quiver_consensus_502272_503708 or gnl_DSMZ_unitig_0_quiver_consensus_905766_904294.
- ATP + CoA + fa6 → PPi + AMP + fa6coa in the cytosol. FACOAL160(ISO) (EC 6.2.1.3), encoded by gnl_DSMZ_unitig_0_quiver_consensus_1199479_1197977 or gnl_DSMZ_unitig_0_quiver_consensus_1282971_1281625 or gnl_DSMZ_unitig_0_quiver_consensus_502272_503708 or gnl_DSMZ_unitig_0_quiver_consensus_905766_904294.
- ATP + CoA + fa12 → PPi + AMP + fa12coa in the cytosol. FACOAL170(anteiso) (EC 6.2.1.3), encoded by gnl_DSMZ_unitig_0_quiver_consensus_1199479_1197977 or gnl_DSMZ_unitig_0_quiver_consensus_1282971_1281625 or gnl_DSMZ_unitig_0_quiver_consensus_502272_503708 or gnl_DSMZ_unitig_0_quiver_consensus_905766_904294.
- ATP + CoA + fa11 → PPi + AMP + fa11coa in the cytosol. FACOAL170(ISO) (EC 6.2.1.3), encoded by gnl_DSMZ_unitig_0_quiver_consensus_1199479_1197977 or gnl_DSMZ_unitig_0_quiver_consensus_1282971_1281625 or gnl_DSMZ_unitig_0_quiver_consensus_502272_503708 or gnl_DSMZ_unitig_0_quiver_consensus_905766_904294.
- ATP + CoA + Myristic acid → PPi + H+ + AMP + Myristoyl-CoA in the cytosol. acyl-coenzyme A ligase (EC 6.2.1.3), encoded by gnl_DSMZ_unitig_0_quiver_consensus_1199479_1197977 or gnl_DSMZ_unitig_0_quiver_consensus_1282971_1281625 or gnl_DSMZ_unitig_0_quiver_consensus_502272_503708 or gnl_DSMZ_unitig_0_quiver_consensus_905766_904294.
- ATP [cytosol] + CoA [cytosol] + H+ [extracellular space] + Decanoate [extracellular space] → PPi [cytosol] + 2 H+ [cytosol] + AMP [cytosol] + Decanoyl-CoA [cytosol]. fatty-acid-CoA ligase (decanoate transport via vectoral Co-A coupling) (EC 6.2.1.3), encoded by gnl_DSMZ_unitig_0_quiver_consensus_1199479_1197977 or gnl_DSMZ_unitig_0_quiver_consensus_1282971_1281625 or gnl_DSMZ_unitig_0_quiver_consensus_502272_503708 or gnl_DSMZ_unitig_0_quiver_consensus_905766_904294.
- ATP [cytosol] + CoA [cytosol] + H+ [extracellular space] + ddca [extracellular space] → PPi [cytosol] + 2 H+ [cytosol] + AMP [cytosol] + Lauroyl-CoA [cytosol]. fatty-acid-CoA ligase (dodecanoate transport via vectoral Co-A coupling) (EC 6.2.1.3), encoded by gnl_DSMZ_unitig_0_quiver_consensus_1199479_1197977 or gnl_DSMZ_unitig_0_quiver_consensus_1282971_1281625 or gnl_DSMZ_unitig_0_quiver_consensus_502272_503708 or gnl_DSMZ_unitig_0_quiver_consensus_905766_904294.
- ATP [cytosol] + CoA [cytosol] + H+ [extracellular space] + Myristic acid [extracellular space] → PPi [cytosol] + 2 H+ [cytosol] + AMP [cytosol] + Myristoyl-CoA [cytosol]. fatty-acid-CoA ligase (tetradecanoate transport via vectoral Co-A coupling) (EC 6.2.1.3), encoded by gnl_DSMZ_unitig_0_quiver_consensus_1199479_1197977 or gnl_DSMZ_unitig_0_quiver_consensus_1282971_1281625 or gnl_DSMZ_unitig_0_quiver_consensus_502272_503708 or gnl_DSMZ_unitig_0_quiver_consensus_905766_904294.
- ATP [cytosol] + CoA [cytosol] + H+ [extracellular space] + tetradecenoate [extracellular space] → PPi [cytosol] + H+ [cytosol] + AMP [cytosol] + Tetradecenoyl-CoA [cytosol]. fatty-acid-CoA ligase (tetradecenoate transport via vectoral Co-A coupling) (EC 6.2.1.3), encoded by gnl_DSMZ_unitig_0_quiver_consensus_1199479_1197977 or gnl_DSMZ_unitig_0_quiver_consensus_1282971_1281625 or gnl_DSMZ_unitig_0_quiver_consensus_502272_503708 or gnl_DSMZ_unitig_0_quiver_consensus_905766_904294.
- ATP [cytosol] + CoA [cytosol] + H+ [extracellular space] + Palmitate [extracellular space] → PPi [cytosol] + 2 H+ [cytosol] + AMP [cytosol] + Palmitoyl-CoA [cytosol]. fatty-acid-CoA ligase (hexadecanoate transport via vectoral Co-A coupling) (EC 6.2.1.3), encoded by gnl_DSMZ_unitig_0_quiver_consensus_1199479_1197977 or gnl_DSMZ_unitig_0_quiver_consensus_1282971_1281625 or gnl_DSMZ_unitig_0_quiver_consensus_502272_503708 or gnl_DSMZ_unitig_0_quiver_consensus_905766_904294.
- ATP [cytosol] + CoA [cytosol] + H+ [extracellular space] + hexadecenoate [extracellular space] → PPi [cytosol] + H+ [cytosol] + AMP [cytosol] + Hexadecenoyl-CoA [cytosol]. fatty-acid-CoA ligase (hexadecenoate transport via vectoral Co-A coupling) (EC 6.2.1.3), encoded by gnl_DSMZ_unitig_0_quiver_consensus_1199479_1197977 or gnl_DSMZ_unitig_0_quiver_consensus_1282971_1281625 or gnl_DSMZ_unitig_0_quiver_consensus_502272_503708 or gnl_DSMZ_unitig_0_quiver_consensus_905766_904294.
- ATP [cytosol] + CoA [cytosol] + H+ [extracellular space] + ocdca [extracellular space] → PPi [cytosol] + 2 H+ [cytosol] + AMP [cytosol] + strcoa [cytosol]. fatty-acid-CoA ligase (octadecanoate transport via vectoral Co-A coupling) (EC 6.2.1.3), encoded by gnl_DSMZ_unitig_0_quiver_consensus_1199479_1197977 or gnl_DSMZ_unitig_0_quiver_consensus_1282971_1281625 or gnl_DSMZ_unitig_0_quiver_consensus_502272_503708 or gnl_DSMZ_unitig_0_quiver_consensus_905766_904294.
- ATP [cytosol] + CoA [cytosol] + H+ [extracellular space] + octadecenoate [extracellular space] → PPi [cytosol] + H+ [cytosol] + AMP [cytosol] + Octadecenoyl-CoA [cytosol]. fatty-acid-CoA ligase (octadecenoate transport via vectoral Co-A coupling) (EC 6.2.1.3), encoded by gnl_DSMZ_unitig_0_quiver_consensus_1199479_1197977 or gnl_DSMZ_unitig_0_quiver_consensus_1282971_1281625 or gnl_DSMZ_unitig_0_quiver_consensus_502272_503708 or gnl_DSMZ_unitig_0_quiver_consensus_905766_904294.
- ATP [cytosol] + CoA [cytosol] + H+ [extracellular space] + Hexanoate [extracellular space] → PPi [cytosol] + 2 H+ [cytosol] + AMP [cytosol] + Hexanoyl-CoA [cytosol]. fatty-acid-CoA ligase (hexanoate transport via vectoral Co-A coupling) (EC 6.2.1.3), encoded by gnl_DSMZ_unitig_0_quiver_consensus_1199479_1197977 or gnl_DSMZ_unitig_0_quiver_consensus_1282971_1281625 or gnl_DSMZ_unitig_0_quiver_consensus_502272_503708 or gnl_DSMZ_unitig_0_quiver_consensus_905766_904294.
- ATP [cytosol] + CoA [cytosol] + H+ [extracellular space] + octanoate [extracellular space] → PPi [cytosol] + 2 H+ [cytosol] + AMP [cytosol] + Octanoyl-CoA [cytosol]. fatty-acid-CoA ligase (octanoate transport via vectoral Co-A coupling) (EC 6.2.1.3), encoded by gnl_DSMZ_unitig_0_quiver_consensus_1199479_1197977 or gnl_DSMZ_unitig_0_quiver_consensus_1282971_1281625 or gnl_DSMZ_unitig_0_quiver_consensus_502272_503708 or gnl_DSMZ_unitig_0_quiver_consensus_905766_904294.
- ATP + CoA + octanoate → PPi + H+ + AMP + Octanoyl-CoA in the cytosol. octanoyl-CoA ligase (EC 6.2.1.3), encoded by gnl_DSMZ_unitig_0_quiver_consensus_1199479_1197977 or gnl_DSMZ_unitig_0_quiver_consensus_1282971_1281625 or gnl_DSMZ_unitig_0_quiver_consensus_502272_503708 or gnl_DSMZ_unitig_0_quiver_consensus_905766_904294. MetaNetX MNXR99205.
- ATP + CoA + octadecynoate → PPi + AMP + Octadecynoyl-CoA in the cytosol. fatty-acid--CoA ligase (octadecynoate) (EC 6.2.1.3), encoded by gnl_DSMZ_unitig_0_quiver_consensus_1199479_1197977 or gnl_DSMZ_unitig_0_quiver_consensus_1282971_1281625 or gnl_DSMZ_unitig_0_quiver_consensus_502272_503708 or gnl_DSMZ_unitig_0_quiver_consensus_905766_904294.
- ATP + CoA + ocdca → PPi + H+ + AMP + strcoa in the cytosol. acyl-coenzyme A ligase (EC 6.2.1.3), encoded by gnl_DSMZ_unitig_0_quiver_consensus_1199479_1197977 or gnl_DSMZ_unitig_0_quiver_consensus_1282971_1281625 or gnl_DSMZ_unitig_0_quiver_consensus_502272_503708 or gnl_DSMZ_unitig_0_quiver_consensus_905766_904294. MetaNetX MNXR99164.
- ATP + CoA + ddca → PPi + H+ + AMP + Lauroyl-CoA in the cytosol. acyl-coenzyme A ligase (EC 6.2.1.3), encoded by gnl_DSMZ_unitig_0_quiver_consensus_1199479_1197977 or gnl_DSMZ_unitig_0_quiver_consensus_1282971_1281625 or gnl_DSMZ_unitig_0_quiver_consensus_502272_503708 or gnl_DSMZ_unitig_0_quiver_consensus_905766_904294. MetaNetX MNXR120051.
- ATP + CoA + Decanoate → PPi + H+ + AMP + Decanoyl-CoA in the cytosol. fatty-acid--CoA ligase (decanoate), peroxisomal (EC 6.2.1.3), encoded by gnl_DSMZ_unitig_0_quiver_consensus_1199479_1197977 or gnl_DSMZ_unitig_0_quiver_consensus_1282971_1281625 or gnl_DSMZ_unitig_0_quiver_consensus_502272_503708 or gnl_DSMZ_unitig_0_quiver_consensus_905766_904294. MetaNetX MNXR118203.
- ATP + CoA + Fatty acid (Iso-C16:1) ⇌ PPi + H+ + AMP + Iso-C16:1 CoA in the cytosol. fatty-acid--CoA ligase (Iso-C16:1) (EC 6.2.1.3), encoded by gnl_DSMZ_unitig_0_quiver_consensus_1199479_1197977 or gnl_DSMZ_unitig_0_quiver_consensus_1282971_1281625 or gnl_DSMZ_unitig_0_quiver_consensus_502272_503708 or gnl_DSMZ_unitig_0_quiver_consensus_905766_904294.
- ATP + CoA + Fatty acid (Anteiso-C17:1) ⇌ PPi + H+ + AMP + Anteiso-C17:1 CoA in the cytosol. fatty-acid--CoA ligase (anteiso-C17:1) (EC 6.2.1.3), encoded by gnl_DSMZ_unitig_0_quiver_consensus_1199479_1197977 or gnl_DSMZ_unitig_0_quiver_consensus_1282971_1281625 or gnl_DSMZ_unitig_0_quiver_consensus_502272_503708 or gnl_DSMZ_unitig_0_quiver_consensus_905766_904294.
- ATP + CoA + Fatty acid (Iso-C17:1) ⇌ PPi + H+ + AMP + Iso-C17:1 CoA in the cytosol. fatty-acid--CoA ligase (Iso-C17:1) (EC 6.2.1.3), encoded by gnl_DSMZ_unitig_0_quiver_consensus_1199479_1197977 or gnl_DSMZ_unitig_0_quiver_consensus_1282971_1281625 or gnl_DSMZ_unitig_0_quiver_consensus_502272_503708 or gnl_DSMZ_unitig_0_quiver_consensus_905766_904294.
- ATP + CoA + fa1 → PPi + AMP + Iso-C14:0 CoA in the cytosol. fatty-acid--CoA ligase (Iso-C14:0) (EC 6.2.1.3), encoded by gnl_DSMZ_unitig_0_quiver_consensus_1199479_1197977 or gnl_DSMZ_unitig_0_quiver_consensus_1282971_1281625 or gnl_DSMZ_unitig_0_quiver_consensus_502272_503708 or gnl_DSMZ_unitig_0_quiver_consensus_905766_904294.
- ATP + CoA + fa4 → PPi + AMP + Anteiso-C15:0 CoA in the cytosol. fatty-acid--CoA ligase (anteiso-C15:0) (EC 6.2.1.3), encoded by gnl_DSMZ_unitig_0_quiver_consensus_1199479_1197977 or gnl_DSMZ_unitig_0_quiver_consensus_1282971_1281625 or gnl_DSMZ_unitig_0_quiver_consensus_502272_503708 or gnl_DSMZ_unitig_0_quiver_consensus_905766_904294.
- ATP + CoA + fa3 → PPi + AMP + Iso-C15:0 CoA in the cytosol. fatty-acid--CoA ligase (Iso-C15:0) (EC 6.2.1.3), encoded by gnl_DSMZ_unitig_0_quiver_consensus_1199479_1197977 or gnl_DSMZ_unitig_0_quiver_consensus_1282971_1281625 or gnl_DSMZ_unitig_0_quiver_consensus_502272_503708 or gnl_DSMZ_unitig_0_quiver_consensus_905766_904294.
- ATP + CoA + fa6 → PPi + AMP + Iso-C16:0 CoA in the cytosol. fatty-acid--CoA ligase (Iso-C16:0) (EC 6.2.1.3), encoded by gnl_DSMZ_unitig_0_quiver_consensus_1199479_1197977 or gnl_DSMZ_unitig_0_quiver_consensus_1282971_1281625 or gnl_DSMZ_unitig_0_quiver_consensus_502272_503708 or gnl_DSMZ_unitig_0_quiver_consensus_905766_904294.
- ATP + CoA + fa11 → PPi + AMP + Iso-C17:0 CoA in the cytosol. fatty-acid--CoA ligase (Iso-C17:0) (EC 6.2.1.3), encoded by gnl_DSMZ_unitig_0_quiver_consensus_1199479_1197977 or gnl_DSMZ_unitig_0_quiver_consensus_1282971_1281625 or gnl_DSMZ_unitig_0_quiver_consensus_502272_503708 or gnl_DSMZ_unitig_0_quiver_consensus_905766_904294.
- ATP + CoA + Oleate → PPi + H+ + AMP + cis-octadec-9-enoyl-coa in the cytosol. acyl coa transferase (c18:1(c9)) (EC 6.2.1.3), encoded by gnl_DSMZ_unitig_0_quiver_consensus_1199479_1197977 or gnl_DSMZ_unitig_0_quiver_consensus_1282971_1281625 or gnl_DSMZ_unitig_0_quiver_consensus_502272_503708 or gnl_DSMZ_unitig_0_quiver_consensus_905766_904294. MetaNetX MNXR122919.

Genes: gnl_DSMZ_unitig_0_quiver_consensus_1199479_1197977, gnl_DSMZ_unitig_0_quiver_consensus_1282971_1281625, gnl_DSMZ_unitig_0_quiver_consensus_502272_503708, gnl_DSMZ_unitig_0_quiver_consensus_905766_904294